Pathway: Microbial metabolism in diverse environments - Bradyrhizobium sp. 62B (part 2 of 2)
KEGG pathway bray01120
Organism: Bradyrhizobium sp. 62B (Prokaryotes > Bacteria > Alphaproteobacteria > Bradyrhizobium)
Derived from the reference map by orthology, which does not show that the pathway is active here.
Only part of this genome's gene assignments is listed here.

Further reactions:
* L-Glutamate <=> L-Glutamyl-tRNA(Glu). tRNA(Glu) + L-Glutamate + ATP <=> L-Glutamyl-tRNA(Glu) + Diphosphate + AMP (R05578, EC 6.1.1.17). Catalysed by glutamyl-tRNA synthetase: gltX (ML401_14845).
* 5-Aminolevulinate <=> Porphobilinogen. 2 5-Aminolevulinate <=> Porphobilinogen + 2 H2O (R00036, EC 4.2.1.24). Catalysed by porphobilinogen synthase: hemB (ML401_13915).
* Porphobilinogen <=> Hydroxymethylbilane. 4 Porphobilinogen + H2O <=> Hydroxymethylbilane + 4 Ammonia (R00084, EC 2.5.1.61). Catalysed by hydroxymethylbilane synthase: hemC (ML401_07220).
* Uroporphyrinogen III <=> Precorrin 2. 2 S-Adenosyl-L-methionine + Uroporphyrinogen III <=> 2 S-Adenosyl-L-homocysteine + Precorrin 2 (R03194, EC 2.1.1.107). Catalysed by uroporphyrin-III C-methyltransferase: cobA (ML401_11720), cobA (ML401_11955).
* Isocitrate <=> Glyoxylate. Isocitrate <=> Succinate + Glyoxylate (R00479, EC 4.1.3.1). Catalysed by isocitrate/methylisocitrate lyase: ML401_07510.
* Hydrogen sulfide + O-Acetyl-L-serine <=> Acetate + L-Cysteine. O-Acetyl-L-serine + Hydrogen sulfide <=> L-Cysteine + Acetate (R00897, EC 2.5.1.47). Catalysed by cysteine synthase: ML401_16565.
* L-Serine <=> 5,10-Methylenetetrahydromethanopterin. L-Serine + 5,6,7,8-Tetrahydromethanopterin <=> 5,10-Methylenetetrahydromethanopterin + Glycine + H2O (R09099, EC 2.1.2.1). Catalysed by glycine hydroxymethyltransferase: glyA.
* Homogentisate <=> 4-Maleylacetoacetate. Homogentisate + Oxygen <=> 4-Maleylacetoacetate (R02519, EC 1.13.11.5). Catalysed by homogentisate 1,2-dioxygenase: hmgA (ML401_01500).
* 4-Maleylacetoacetate <=> 4-Fumarylacetoacetate (R03181, EC 5.2.1.2). Catalysed by maleylacetoacetate isomerase: maiA (ML401_02490).
* 2,5-Dihydroxybenzoate <=> Maleylpyruvate. 2,5-Dihydroxybenzoate + Oxygen <=> Maleylpyruvate (R02656, EC 1.13.11.4). Catalysed by gentisate 1,2-dioxygenase: gtdA (ML401_02485).
* 3,4-Dihydroxybenzoate <=> 3-Carboxy-cis,cis-muconate. 3,4-Dihydroxybenzoate + Oxygen <=> 3-Carboxy-cis,cis-muconate (R01631, EC 1.13.11.3). Catalysed by protocatechuate 3,4-dioxygenase, alpha subunit: pcaG (ML401_06585), pcaG (ML401_33430); protocatechuate 3,4-dioxygenase, beta subunit: pcaH (ML401_06580), pcaH (ML401_33435).
* Formate <=> CO2. Formate + NAD+ <=> H+ + CO2 + NADH (R00519, EC 1.17.1.9). Catalysed by formate dehydrogenase major subunit: fdhF (ML401_06495), fdhF (ML401_11065); formate dehydrogenase subunit gamma: ML401_11075.
* 4-Hydroxybenzoate <=> 3,4-Dihydroxybenzoate. 4-Hydroxybenzoate + Oxygen + NADPH + H+ <=> 3,4-Dihydroxybenzoate + NADP+ + H2O (R01298, EC 1.14.13.2). Catalysed by p-hydroxybenzoate 3-monooxygenase: pobA (ML401_06595), pobA (ML401_30625).
* 4-Hydroxybenzoate <=> 4-Hydroxybenzoyl-CoA. ATP + 4-Hydroxybenzoate + CoA <=> AMP + Diphosphate + 4-Hydroxybenzoyl-CoA (R01300, EC 6.2.1.27). Catalysed by 4-hydroxybenzoate-CoA ligase: ML401_32640.
* Benzoyl-CoA <=> 2,3-Epoxy-2,3-dihydrobenzoyl-CoA. Benzoyl-CoA + NADPH + H+ + Oxygen <=> 2,3-Epoxy-2,3-dihydrobenzoyl-CoA + NADP+ + H2O (R09555, EC 1.14.13.208). Catalysed by benzoyl-CoA 2,3-epoxidase subunit B: boxB (ML401_32620).
* Benzoate <=> Benzoyl-CoA. ATP + Benzoate + CoA <=> AMP + Diphosphate + Benzoyl-CoA (R01422, EC 6.2.1.25). Catalysed by 4-hydroxybenzoate-CoA ligase: ML401_32640.
* 2,3-Dihydroxytoluene <=> 2-Hydroxy-6-keto-2,4-heptadienoate. 2,3-Dihydroxytoluene + Oxygen <=> 2-Hydroxy-6-keto-2,4-heptadienoate (R04089, EC 1.13.11.2). Catalysed by catechol 2,3-dioxygenase: ML401_05610, ML401_32940.
* Formaldehyde <=> S-(Hydroxymethyl)glutathione. Glutathione + Formaldehyde <=> S-(Hydroxymethyl)glutathione (R06982, EC 4.4.1.22). Catalysed by S-(hydroxymethyl)glutathione synthase: gfa (ML401_25090).
* S-Formylglutathione <=> Formate. S-Formylglutathione + H2O <=> Formate + Glutathione (R00527, EC 3.1.2.12). Catalysed by S-formylglutathione hydrolase: fghA (ML401_24935).
* D-Gluconic acid <=> 6-Phospho-D-gluconate. ATP + D-Gluconic acid <=> ADP + 6-Phospho-D-gluconate (R01737, EC 2.7.1.12). Catalysed by gluconokinase: ML401_27735.
* 2-Oxohept-3-enedioate <=> 2,4-Dihydroxyhept-2-enedioate. 2-Oxohept-3-enedioate + H2O <=> 2,4-Dihydroxyhept-2-enedioate (R04132, EC 4.2.1.-). Catalysed by 2-oxo-hept-3-ene-1,7-dioate hydratase: hpaH (ML401_10180), hpaH (ML401_31590).
* Pimeloyl-CoA <=> 6-Carboxyhex-2-enoyl-CoA. Pimeloyl-CoA + NAD+ <=> 6-Carboxyhex-2-enoyl-CoA + NADH + H+ (R05311, EC 1.3.1.62). Catalysed by pimeloyl-CoA dehydrogenase small subunit: pimD (ML401_30520).
* 3-Hydroxypimeloyl-CoA <=> 3-Oxopimeloyl-CoA. 3-Hydroxypimeloyl-CoA + NAD+ <=> 3-Oxopimeloyl-CoA + NADH + H+ (R05305, EC 1.1.1.35). Catalysed by 3-hydroxyacyl-CoA dehydrogenase / enoyl-CoA hydratase / 3-hydroxybutyryl-CoA epimerase: ML401_07375.
* 3-Oxopimeloyl-CoA <=> Glutaryl-CoA. 3-Oxopimeloyl-CoA + CoA <=> Glutaryl-CoA + Acetyl-CoA (R05586, EC 2.3.1.16). Catalysed by acetyl-CoA acyltransferase: ML401_30530.
* Xanthine <=> Urate. Xanthine + NAD+ + H2O <=> Urate + NADH + H+ (R02103, EC 1.17.1.4). Catalysed by xanthine dehydrogenase YagS FAD-binding subunit: ML401_06035.
* (S)-Allantoin <=> Allantoate. (S)-Allantoin + H2O <=> Allantoate (R02425, EC 3.5.2.5). Catalysed by allantoinase: puuE (ML401_24815).
* Urea <=> HCO3- + Ammonia. Urea + 2 H2O <=> HCO3- + 2 Ammonia (R13420, EC 3.5.1.5). Catalysed by urease subunit alpha: ureC (ML401_30260).
* Acrylic acid <=> Acrylamide. Acrylic acid + Ammonia <=> Acrylamide + H2O (R05551, EC 3.5.1.4). Catalysed by amidase: ML401_01790, ML401_02050, ML401_33195.
* Acrylamide <=> Acrylonitrile. Acrylamide <=> Acrylonitrile + H2O (R05379, EC 4.2.1.84). Catalysed by nitrile hydratase subunit alpha: nthA (ML401_16340); nitrile hydratase subunit beta: nthB (ML401_16345).
* 3-Oxoadipate <=> 2-Maleylacetate. 3-Oxoadipate + NAD+ <=> 2-Maleylacetate + NADH + H+ (R02988, EC 1.3.1.32). Catalysed by maleylacetate reductase: ML401_33060.
* 3-Oxoadipate <=> 2-Maleylacetate. 3-Oxoadipate + NADP+ <=> 2-Maleylacetate + NADPH + H+ (R02989, EC 1.3.1.32). Catalysed by maleylacetate reductase: ML401_33060.
* Methanethiol <=> Dimethyl sulfide. S-Adenosyl-L-methionine + Methanethiol <=> S-Adenosyl-L-homocysteine + Dimethyl sulfide (R11546, EC 2.1.1.334). Catalysed by methanethiol S-methyltransferase: ML401_21890.
* Nitrogen <=> Ammonia. 16 ATP + Nitrogen + 8 Reduced ferredoxin + 8 H+ + 16 H2O <=> 16 Orthophosphate + 16 ADP + 8 Oxidized ferredoxin + 2 Ammonia + Hydrogen (R05185, EC 1.18.6.1). Catalysed by nitrogenase molybdenum-iron protein alpha chain: nifD; nitrogenase iron protein NifH: nifH.
* Parapyruvate <=> Pyruvate. Parapyruvate <=> 2 Pyruvate (R00008, EC 4.1.3.17). Catalysed by 4-hydroxy-4-methyl-2-oxoglutarate aldolase: ML401_35965.
* 4-Carboxy-4-hydroxy-2-oxoadipate <=> Pyruvate + Oxaloacetate. 4-Carboxy-4-hydroxy-2-oxoadipate <=> Oxaloacetate + Pyruvate (R00350, EC 4.1.3.17). Catalysed by 4-hydroxy-4-methyl-2-oxoglutarate aldolase: ML401_35965.
* O-Phospho-L-serine <=> L-Serine. O-Phospho-L-serine + H2O <=> L-Serine + Orthophosphate (R00582, EC 3.1.3.3). Catalysed by phosphoserine phosphatase: serB (ML401_26500).
* Ethanol <=> Acetaldehyde. Ethanol + NAD+ <=> Acetaldehyde + NADH + H+ (R00754, EC 1.1.1.1). Catalysed by alcohol dehydrogenase, propanol-preferring: adhP (ML401_21465).
* D-Fructose 1-phosphate <=> Glycerone phosphate. D-Fructose 1-phosphate <=> Glycerone phosphate + D-Glyceraldehyde (R02568, EC 4.1.2.13). Catalysed by fructose-bisphosphate aldolase, class II: fba.
* D-Glucose 1-phosphate <=> alpha-D-Glucose. D-Glucose 1-phosphate + H2O <=> alpha-D-Glucose + Orthophosphate (R00947, EC 3.1.3.10). Catalysed by glucose-1-phosphatase: ML401_03310, ML401_14890.
* alpha-D-Glucose <=> beta-D-Glucose (R01602, EC 5.1.3.3). Catalysed by aldose 1-epimerase: ML401_36820.
* D-Glucono-1,5-lactone <=> D-Gluconic acid. D-Glucono-1,5-lactone + H2O <=> D-Gluconic acid (R01519, EC 3.1.1.17). Catalysed by gluconolactonase: ML401_10125, ML401_36245.
* beta-D-Glucose <=> beta-D-Glucose 6-phosphate. ATP + beta-D-Glucose <=> ADP + beta-D-Glucose 6-phosphate (R01600, EC 2.7.1.2). Catalysed by glucokinase: glk (ML401_15940).
* alpha-D-Glucose <=> alpha-D-Glucose 6-phosphate. ATP + alpha-D-Glucose <=> ADP + alpha-D-Glucose 6-phosphate (R01786, EC 2.7.1.2). Catalysed by glucokinase: glk.
* D-Glucose 1-phosphate <=> alpha-D-Glucose 6-phosphate (R00959, EC 5.4.2.2). Catalysed by phosphoglucomutase: pgm (ML401_07175).
* Benzoyl phosphate <=> Benzoate. Benzoyl phosphate + H2O <=> Benzoate + Orthophosphate (R01421, EC 3.6.1.7). Catalysed by acylphosphatase: ML401_19360.
* Pyridoxamine <=> Pyridoxal. Pyridoxamine + H2O + Oxygen <=> Pyridoxal + Ammonia + Hydrogen peroxide (R01710, EC 1.4.3.5). Catalysed by pyridoxamine 5'-phosphate oxidase: pdxH (ML401_08500).
* Pyridoxine <=> Pyridoxal. Pyridoxine + Oxygen <=> Pyridoxal + Hydrogen peroxide (R01711, EC 1.4.3.5). Catalysed by pyridoxamine 5'-phosphate oxidase: pdxH.
* O-Phospho-L-homoserine <=> L-Threonine. O-Phospho-L-homoserine + H2O <=> L-Threonine + Orthophosphate (R01466, EC 4.2.3.1). Catalysed by threonine synthase: ML401_15080.
* epsilon-Caprolactone <=> 6-Hydroxyhexanoic acid. epsilon-Caprolactone + H2O <=> 6-Hydroxyhexanoic acid (R03751, EC 3.1.1.17). Catalysed by gluconolactonase: ML401_10125, ML401_36245.
* N-Succinyl-LL-2,6-diaminoheptanedioate <=> LL-2,6-Diaminoheptanedioate. N-Succinyl-LL-2,6-diaminoheptanedioate + H2O <=> Succinate + LL-2,6-Diaminoheptanedioate (R02734, EC 3.5.1.18). Catalysed by succinyl-diaminopimelate desuccinylase: dapE (ML401_32050).
* LL-2,6-Diaminoheptanedioate <=> meso-2,6-Diaminoheptanedioate (R02735, EC 5.1.1.7). Catalysed by diaminopimelate epimerase: dapF (ML401_00825).
* meso-2,6-Diaminoheptanedioate <=> L-Lysine. meso-2,6-Diaminoheptanedioate <=> L-Lysine + CO2 (R00451, EC 4.1.1.20). Catalysed by diaminopimelate decarboxylase: lysA (ML401_03430).
* 7-Methyl-3-oxo-6-octenoyl-CoA <=> 5-Methylhex-4-enoyl-CoA + Acetyl-CoA. 7-Methyl-3-oxo-6-octenoyl-CoA + CoA <=> 5-Methylhex-4-enoyl-CoA + Acetyl-CoA (R08091, EC 2.3.1.16). Catalysed by acetyl-CoA acyltransferase: ML401_30530.
* (2E)-5-Methylhexa-2,4-dienoyl-CoA <=> 3-Hydroxy-5-methylhex-4-enoyl-CoA. (2E)-5-Methylhexa-2,4-dienoyl-CoA + H2O <=> 3-Hydroxy-5-methylhex-4-enoyl-CoA (R08093, EC 4.2.1.17). Catalysed by 3-hydroxyacyl-CoA dehydrogenase / enoyl-CoA hydratase / 3-hydroxybutyryl-CoA epimerase: ML401_07375.
* 3-Hydroxy-5-methylhex-4-enoyl-CoA <=> 5-Methyl-3-oxo-4-hexenoyl-CoA. 3-Hydroxy-5-methylhex-4-enoyl-CoA + NAD+ <=> 5-Methyl-3-oxo-4-hexenoyl-CoA + NADH + H+ (R08094, EC 1.1.1.35). Catalysed by 3-hydroxyacyl-CoA dehydrogenase / enoyl-CoA hydratase / 3-hydroxybutyryl-CoA epimerase: ML401_07375.
* 5-Methyl-3-oxo-4-hexenoyl-CoA <=> 3-Methylcrotonyl-CoA. 5-Methyl-3-oxo-4-hexenoyl-CoA + CoA <=> 3-Methylcrotonyl-CoA + Acetyl-CoA (R08095, EC 2.3.1.16). Catalysed by acetyl-CoA acyltransferase: ML401_30530.
* 4-Hydroxyphenylglyoxylate <=> 4-Hydroxybenzaldehyde. 4-Hydroxyphenylglyoxylate <=> 4-Hydroxybenzaldehyde + CO2 (R02672, EC 4.1.1.7). Catalysed by benzoylformate decarboxylase: ML401_04155.
* 2-Chloromaleylacetate <=> 2-Maleylacetate. 2-Chloromaleylacetate + NADH <=> 2-Maleylacetate + NAD+ + Cl- (R05355, EC 1.3.1.32). Catalysed by maleylacetate reductase: ML401_33060.
* 2,3,4,5-Tetrahydrodipicolinate <=> (2S,4S)-4-Hydroxy-2,3,4,5-tetrahydrodipicolinate. 2,3,4,5-Tetrahydrodipicolinate + NAD+ + H2O <=> (2S,4S)-4-Hydroxy-2,3,4,5-tetrahydrodipicolinate + NADH + H+ (R04198, EC 1.17.1.8). Catalysed by 4-hydroxy-tetrahydrodipicolinate reductase: dapB (ML401_34555).
* 2,3,4,5-Tetrahydrodipicolinate <=> (2S,4S)-4-Hydroxy-2,3,4,5-tetrahydrodipicolinate. 2,3,4,5-Tetrahydrodipicolinate + NADP+ + H2O <=> (2S,4S)-4-Hydroxy-2,3,4,5-tetrahydrodipicolinate + NADPH + H+ (R04199, EC 1.17.1.8). Catalysed by 4-hydroxy-tetrahydrodipicolinate reductase: dapB.
* 2-Bromomaleylacetate <=> 2-Maleylacetate. 2-Bromomaleylacetate + NADH + H+ <=> 2-Maleylacetate + NAD+ + Bromide (R07781, EC 1.3.1.32). Catalysed by maleylacetate reductase: ML401_33060.
* 2,3,4,5-Tetrahydrodipicolinate <=> N-Succinyl-2-L-amino-6-oxoheptanedioate. Succinyl-CoA + 2,3,4,5-Tetrahydrodipicolinate + H2O <=> CoA + N-Succinyl-2-L-amino-6-oxoheptanedioate (R04365, EC 2.3.1.117). Catalysed by 2,3,4,5-tetrahydropyridine-2,6-dicarboxylate N-succinyltransferase: dapD (ML401_32040).
* N-Succinyl-LL-2,6-diaminoheptanedioate <=> N-Succinyl-2-L-amino-6-oxoheptanedioate. N-Succinyl-LL-2,6-diaminoheptanedioate + 2-Oxoglutarate <=> N-Succinyl-2-L-amino-6-oxoheptanedioate + L-Glutamate (R04475, EC 2.6.1.17). Catalysed by acetylornithine/N-succinyldiaminopimelate aminotransferase: ML401_15790; N-succinyldiaminopimelate aminotransferase: ML401_00105.
* 3-Sulfocatechol <=> 2-Hydroxymuconate. 3-Sulfocatechol + Oxygen + H2O <=> 2-Hydroxymuconate + Sulfite (R07795, EC 1.13.11.2). Catalysed by catechol 2,3-dioxygenase: ML401_05610, ML401_32940.
* Chloroacetic acid <=> Glycolate. Chloroacetic acid + H2O <=> Glycolate + Hydrochloric acid (R05287, EC 3.8.1.2). Catalysed by 2-haloacid dehalogenase: ML401_17130.
* trans-3-Chloro-2-propene-1-ol <=> trans-3-Chloroallyl aldehyde. trans-3-Chloro-2-propene-1-ol + NAD+ <=> trans-3-Chloroallyl aldehyde + NADH + H+ (R05233, EC 1.1.1.1). Catalysed by alcohol dehydrogenase, propanol-preferring: adhP.
* cis-3-Chloro-2-propene-1-ol <=> cis-3-Chloroallyl aldehyde. cis-3-Chloro-2-propene-1-ol + NAD+ <=> cis-3-Chloroallyl aldehyde + NADH + H+ (R05234, EC 1.1.1.1). Catalysed by alcohol dehydrogenase, propanol-preferring: adhP.
* 2,4-Dichlorophenoxyacetate <=> 2,4-Dichlorophenol. 2,4-Dichlorophenoxyacetate + 2-Oxoglutarate + Oxygen <=> 2,4-Dichlorophenol + Glyoxylate + Succinate + CO2 (R05419, EC 1.14.11.-). Catalysed by 2,4-dichlorophenoxyacetate dioxygenase: ML401_30080.
* 3-Vinylcatechol <=> 2-Hydroxy-6-oxoocta-2,4,7-trienoate. 3-Vinylcatechol + Oxygen <=> 2-Hydroxy-6-oxoocta-2,4,7-trienoate (R05404, EC 1.13.11.2). Catalysed by catechol 2,3-dioxygenase: ML401_05610, ML401_32940.
* Benzoylacetyl-CoA <=> Benzoyl-CoA. Benzoylacetyl-CoA + CoA <=> Benzoyl-CoA + Acetyl-CoA (R05506, EC 2.3.1.16). Catalysed by acetyl-CoA acyltransferase: ML401_30530.
* Phenylpropanoate <=> cis-3-(Carboxy-ethyl)-3,5-cyclo-hexadiene-1,2-diol. Phenylpropanoate + Oxygen + NADH + H+ <=> cis-3-(Carboxy-ethyl)-3,5-cyclo-hexadiene-1,2-diol + NAD+ (R06782, EC 1.14.12.19). Catalysed by 3-phenylpropionate/trans-cinnamate dioxygenase ferredoxin component: ML401_38200.
* 2,4,6-Trichlorophenol <=> 2,6-Dichloro-p-benzoquinone. 2,4,6-Trichlorophenol + FADH2 + Oxygen <=> 2,6-Dichloro-p-benzoquinone + FAD + H2O + Cl- (R05449, EC 1.14.14.173). Catalysed by 3,5,6-trichloropyridin-2-ol/2,4,6-trichlorophenol monooxygenase: ML401_23945.
* 4-Chlorophenoxyacetate <=> 4-Chlorophenol. 4-Chlorophenoxyacetate + 2-Oxoglutarate + Oxygen <=> 4-Chlorophenol + Glyoxylate + Succinate + CO2 (R05493, EC 1.14.11.-). Catalysed by 2,4-dichlorophenoxyacetate dioxygenase: ML401_30080.
* 4-Chlorocatechol <=> 5-Chloro-2-hydroxymuconic semialdehyde. 4-Chlorocatechol + Oxygen <=> 5-Chloro-2-hydroxymuconic semialdehyde (R05406, EC 1.13.11.2). Catalysed by catechol 2,3-dioxygenase: ML401_05610, ML401_32940.
* Lactoyl-CoA <=> (S)-Lactate. Lactoyl-CoA + Acetate <=> (S)-Lactate + Acetyl-CoA (R05508, EC 2.8.3.1). Catalysed by propionate CoA-transferase: ML401_33645.
* 2,5-Dichloro-4-oxohex-2-enedioate <=> 2-Chloro-3-oxoadipate. 2,5-Dichloro-4-oxohex-2-enedioate + 2 NADH + 2 H+ <=> 2-Chloro-3-oxoadipate + Hydrochloric acid + 2 NAD+ (R06848, EC 1.3.1.32). Catalysed by maleylacetate reductase: ML401_33060.
* 1-Hydroxymethylnaphthalene <=> 1-Naphthaldehyde. 1-Hydroxymethylnaphthalene + NAD+ <=> 1-Naphthaldehyde + NADH + H+ (R06917, EC 1.1.1.1). Catalysed by alcohol dehydrogenase, propanol-preferring: adhP.
* (2-Naphthyl)methanol <=> 2-Naphthaldehyde. (2-Naphthyl)methanol + NAD+ <=> 2-Naphthaldehyde + NADH + H+ (R06927, EC 1.1.1.1). Catalysed by alcohol dehydrogenase, propanol-preferring: adhP.
* Phenylacetonitrile <=> 2-Phenylacetamide. Phenylacetonitrile + H2O <=> 2-Phenylacetamide (R07854, EC 4.2.1.84). Catalysed by nitrile hydratase subunit alpha: nthA; nitrile hydratase subunit beta: nthB.
* 2-Phenylacetamide <=> Phenylacetic acid. 2-Phenylacetamide + H2O <=> Phenylacetic acid + Ammonia (R02540, EC 3.5.1.4). Catalysed by amidase: ML401_01790, ML401_02050, ML401_33195.
* Phenylacetonitrile <=> Phenylacetic acid. Phenylacetonitrile + 2 H2O <=> Phenylacetic acid + Ammonia (R07855, EC 3.5.5.1). Catalysed by nitrilase: ML401_13425.
* alpha-Oxo-benzeneacetic acid <=> Benzaldehyde. alpha-Oxo-benzeneacetic acid <=> Benzaldehyde + CO2 (R01764, EC 4.1.1.7). Catalysed by benzoylformate decarboxylase: ML401_04155.
* Bromoxynil <=> 3,5-Dibromo-4-hydroxybenzamide. Bromoxynil + H2O <=> 3,5-Dibromo-4-hydroxybenzamide (R07780, EC 4.2.1.84). Catalysed by nitrile hydratase subunit alpha: nthA; nitrile hydratase subunit beta: nthB.
* Benzonitrile <=> Benzoate. Benzonitrile + 2 H2O <=> Benzoate + Ammonia (R05591, EC 3.5.5.1). Catalysed by nitrilase: ML401_13425.
* Benzonitrile <=> Benzamide. Benzonitrile + H2O <=> Benzamide (R05596, EC 4.2.1.84). Catalysed by nitrile hydratase subunit alpha: nthA; nitrile hydratase subunit beta: nthB.
* Benzamide <=> Benzoate. Benzamide + H2O <=> Benzoate + Ammonia (R05590, EC 3.5.1.4). Catalysed by amidase: ML401_01790, ML401_02050, ML401_33195.
* Trinitrotoluene <=> 4-Hydroxylamino-2,6-dinitrotoluene. Trinitrotoluene + 2 NADPH + 2 H+ <=> 4-Hydroxylamino-2,6-dinitrotoluene + 2 NADP+ + H2O (R08014, EC 1.-.-.-). Catalysed by N-ethylmaleimide reductase: ML401_07455.
* Trinitrotoluene <=> 4-Hydroxylamino-2,6-dinitrotoluene. Trinitrotoluene + 2 NADH + 2 H+ <=> 4-Hydroxylamino-2,6-dinitrotoluene + 2 NAD+ + H2O (R08017, EC 1.-.-.-). Catalysed by N-ethylmaleimide reductase: ML401_07455.
* Trinitrotoluene <=> 2-Hydroxylamino-4,6-dinitrotoluene. Trinitrotoluene + 2 NADH + 2 H+ <=> 2-Hydroxylamino-4,6-dinitrotoluene + 2 NAD+ + H2O (R08042, EC 1.-.-.-). Catalysed by N-ethylmaleimide reductase: ML401_07455.
* 2,3,5-Trichloromaleylacetate <=> 2,4-Dichloro-3-oxoadipate. 2,3,5-Trichloromaleylacetate + 2 NADH + 2 H+ <=> 2,4-Dichloro-3-oxoadipate + 2 NAD+ + Hydrochloric acid (R09137, EC 1.3.1.32). Catalysed by maleylacetate reductase: ML401_33060.
* 2,3,5-Trichloromaleylacetate <=> 2,4-Dichloro-3-oxoadipate. 2,3,5-Trichloromaleylacetate + 2 NADPH + 2 H+ <=> 2,4-Dichloro-3-oxoadipate + 2 NADP+ + Hydrochloric acid (R09138, EC 1.3.1.32). Catalysed by maleylacetate reductase: ML401_33060.
* 2-Chloro-5-methylmaleylacetate <=> 5-Methylmaleylacetate. 2-Chloro-5-methylmaleylacetate + NADH + H+ <=> 5-Methylmaleylacetate + NAD+ + Hydrochloric acid (R09223, EC 1.3.1.32). Catalysed by maleylacetate reductase: ML401_33060.
* 5-Methylmaleylacetate <=> 2-Methyl-3-oxoadipate. 5-Methylmaleylacetate + NADH + H+ <=> 2-Methyl-3-oxoadipate + NAD+ (R09224, EC 1.3.1.32). Catalysed by maleylacetate reductase: ML401_33060.
* 3,24-Dioxocholest-4-en-26-oyl-CoA <=> 3-Oxochol-4-en-24-oyl-CoA. 3,24-Dioxocholest-4-en-26-oyl-CoA + CoA <=> 3-Oxochol-4-en-24-oyl-CoA + Propanoyl-CoA (R13467, EC 2.3.1.16). Catalysed by acetyl-CoA acyltransferase: ML401_30530.
* 3,22-Dioxochol-4-en-24-oyl-CoA <=> 3-Oxopregnene-20-carboxyl-CoA. 3,22-Dioxochol-4-en-24-oyl-CoA + CoA <=> 3-Oxopregnene-20-carboxyl-CoA + Acetyl-CoA (R13471, EC 2.3.1.16). Catalysed by acetyl-CoA acyltransferase: ML401_30530.
* 3-[(3aS,4S,5R,7aS)-5-Hydroxy-7a-methyl-1-oxooctahydro-1H-inden-4-yl]-3-oxopropanoyl-CoA <=> (3aS,4S,5R,7aS)-5-Hydroxy-7a-methyl-1-oxooctahydro-1H-indene-4-carboxyl-CoA + Acetyl-CoA. 3-[(3aS,4S,5R,7aS)-5-Hydroxy-7a-methyl-1-oxooctahydro-1H-inden-4-yl]-3-oxopropanoyl-CoA + CoA <=> (3aS,4S,5R,7aS)-5-Hydroxy-7a-methyl-1-oxooctahydro-1H-indene-4-carboxyl-CoA + Acetyl-CoA (R13479, EC 2.3.1.16). Catalysed by acetyl-CoA acyltransferase: ML401_30530.
* 9-Carboxy-6-methyl-3,7-dioxononanoyl-CoA <=> 7-Carboxy-4-methyl-5-oxoheptanoyl-CoA. 9-Carboxy-6-methyl-3,7-dioxononanoyl-CoA + CoA <=> 7-Carboxy-4-methyl-5-oxoheptanoyl-CoA + Acetyl-CoA (R13483, EC 2.3.1.16). Catalysed by acetyl-CoA acyltransferase: ML401_30530.

Modules complete in this genome:
* Pentose phosphate pathway, oxidative phase, glucose-6P => ribulose-5P (M00006)
* Pentose phosphate pathway, non-oxidative phase, fructose-6P => ribose-5P (M00007)
* Assimilatory sulfate reduction, sulfate => H2S (M00176)
* Denitrification, nitrate => nitrogen (M00529)
* Sulfur oxidation, SOX system, thiosulfate => sulfate (M00595)
* CAM (Crassulacean acid metabolism), dark (M00168)
* CAM (Crassulacean acid metabolism), light (M00169)
